Achromobacter xylosoxidans GCA_001276005.1 (cristalzucsd/Achromobacter_xylosoxidans): genome-scale metabolic model of Achromobacter xylosoxidans
File GCA_001276005.mat in the GitHub repository cristalzucsd/Achromobacter_xylosoxidans.

The model has 2107 reactions, 1762 metabolites and 1142 genes. Metabolites by compartment: cytoplasm 1007, periplasm 393, extracellular 362.
The model file names no subsystems; reactions are grouped by the subsystem or pathway that their identifiers have in BiGG, VMH, KEGG or MetaCyc, so a group may be only a fragment of its pathway.

Subsystems (reactions, genes):
- Exchange and demand reactions: 356, 0
- Transport, Inner Membrane: 255, 198
- Cofactor and Prosthetic Group Biosynthesis: 188, 155
- Alternate Carbon Metabolism: 169, 151
- Glycerophospholipid metabolism: 159, 30
- Nucleotide Salvage Pathway: 124, 58
- Cell Envelope Biosynthesis: 113, 65
- Transport, Outer Membrane Porin: 92, 38
- Inorganic Ion Transport and Metabolism: 75, 50
- Membrane Lipid Metabolism: 43, 39
- Transport: 40, 3
- Lipopolysaccharide Biosynthesis / Recycling: 38, 31
- Arginine and proline metabolism: 35, 31
- Oxidative Phosphorylation: 31, 73
- Murein Recycling: 31, 24
- Purine and Pyrimidine Biosynthesis: 27, 21
- Transport, Outer Membrane: 27, 13
- Tyrosine, Tryptophan, and Phenylalanine Metabolism: 20, 39
- Glycolysis / Gluconeogenesis: 19, 23
- Threonine and Lysine Metabolism: 19, 22
- Reactions with no subsystem: 19, 8
- Glycine and Serine Metabolism: 18, 31
- Nitrogen metabolism: 17, 18
- Methionine Metabolism: 17, 20
- Valine, leucine, and isoleucine metabolism: 16, 21
- Histidine metabolism: 14, 18
- Murein Biosynthesis: 14, 12
- Cysteine Metabolism: 13, 32
- Citric Acid Cycle: 11, 22
- Pentose phosphate pathway: 11, 11
- Pyruvate metabolism: 10, 12
- Alanine and Aspartate Metabolism: 9, 8
- Anaplerotic Reactions: 8, 10
- Folate Metabolism: 8, 18
- Metabolite Repair: 8, 2
- Methylglyoxal Metabolism: 6, 8
- Glutamate metabolism: 6, 12
- Intracellular demand: 6, 0
- Glyoxylate Metabolism: 5, 5
- Tyrosine metabolism: 4, 4
- Amino Acid Metabolism: 4, 0
- Valine, leucine and isoleucine degradation: 3, 7
- ROS Detoxification: 2, 4
- Alternate Carbon: 2, 1
- Biomass and maintenance functions: 2, 2
- Butanoate metabolism: 1, 2
- Nucleotides and nucleic acids: 1, 1
- Glycine, serine and threonine metabolism: 1, 1
- Alternate Carbon and Nitrogen source, Amines and Polyamines Metabolism: 1, 1
- Sulfite metabolism: 1, 2
- Other Amino Acid Metabolism: 1, 3
- Selenoamino acid metabolism: 1, 1
- Cofactor and Prosthetic Group Metabolism: 1, 7
- Iron uptake and metabolism: 1, 1
- Benzoate degradation: 1, 9
- Glutathione metabolism: 1, 1
- Terpenoid backbone biosynthesis: 1, 1
- Riboflavin metabolism: 1, 1

Biomass reaction E. coli biomass objective function (iML1515) - core - with 75.37 GAM estimate: 0.000714625 10-Formyltetrahydrofolate [cytoplasm] + 0.000714625 Pyridoxal 5'-phosphate [cytoplasm] + 0.000492846 Two disacharide linked murein units, tripeptide crosslinked tetrapeptide (A2pm->D-ala) (middle of chain) [periplasm] + 0.192098 L-Threonine [cytoplasm] + 0.000714625 Reduced glutathione [cytoplasm] + 0.000714625 Thiamine diphosphate [cytoplasm] + 0.000255337 Nickel [cytoplasm] + 0.000546247 Manganese [cytoplasm] + 2.24322e-05 Molybdopterin guanine dinucleotide [cytoplasm] + 0.000714625 Siroheme [cytoplasm] + 0.279582 L-Serine [cytoplasm] + 0.176177 CTP [cytoplasm] + 0.000894083 Acetyl-CoA [cytoplasm] + 0.237993 L-Arginine [cytoplasm] + 0.315858 L-Aspartate [cytoplasm] + 0.00109567 Two linked disacharide tripeptide murein units (uncrosslinked, middle of chain) [periplasm] + 0.000714625 5-Methyltetrahydrofolate [cytoplasm] + 0.00586762 Nicotinamide adenine dinucleotide [cytoplasm] + 0.00685773 Magnesium [cytoplasm] + 0.438244 L-Methionine [cytoplasm] + 0.010287 Ammonium [cytoplasm] + 0.000714625 Chorismate [cytoplasm] + 0.000269566 Zinc [cytoplasm] + 0.000714625 Ubiquinol-8 [cytoplasm] + 0.550902 L-Tyrosine [cytoplasm] + 0.0116256 L-Cysteine [cytoplasm] + 0.000714625 S-Adenosyl-L-methionine [cytoplasm] + 0.280834 L-Tryptophan [cytoplasm] + 0.111063 L-Lysine [cytoplasm] + 75.4606 ATP [cytoplasm] + 0.000714625 5,6,7,8-Tetrahydrofolate [cytoplasm] + 0.0197853 DTTP [cytoplasm] + 0.126409 Phosphatidylethanolamine (dihexadecanoyl, n-C16:0) [periplasm] + 0.0303372 Phosphatidylglycerol (dihexadecanoyl, n-C16:0) [periplasm] + 0.302691 Glycogen [cytoplasm] + 0.0417704 DCTP [cytoplasm] + 0.00842653 Cardiolipin (tetrahexadecanoyl, n-C16:0) [periplasm] + 0.000282021 Cardiolipin (tetraoctadec-11-enoyl, n-C18:1) [periplasm] + 0.00423127 Phosphatidylethanolamine (dioctadec-11-enoyl, n-C18:1) [periplasm] + 1.97629e-05 Co2+ [cytoplasm] + 0.0834495 UTP [cytoplasm] + 0.154303 Potassium [cytoplasm] + 0.00530832 Fe2+ [cytoplasm] + 0.0197611 DATP [cytoplasm] + 0.00143246 Nicotinamide adenine dinucleotide phosphate [cytoplasm] + 0.169985 L-Glutamate [cytoplasm] + 0.385286 L-Isoleucine [cytoplasm] + 0.000714625 Heme O [cytoplasm] + 0.00438347 Two linked disacharide tetrapeptide murein units (uncrosslinked, middle of chain) [periplasm] + 0.0839953 L-Glutamine [cytoplasm] + 0.00101551 Phosphatidylglycerol (dioctadec-11-enoyl, n-C18:1) [periplasm] + 0.00617235 Iron (Fe3+) [cytoplasm] + 2.24322e-05 Molybdopterin cytosine dinucleotide [cytoplasm] + 0.166992 L-Alanine [cytoplasm] + 0.537977 L-Phenylalanine [cytoplasm] + 0.000714625 5,10-Methylenetetrahydrofolate [cytoplasm] + 0.000560476 Copper [cytoplasm] + 0.000176253 Undecaprenyl diphosphate [cytoplasm] + 0.0152015 KDO(2)-lipid IV(A) [extracellular] + 70.457 H2O [cytoplasm] + 0.00411464 Calcium [cytoplasm] + 0.0813022 Glycine [cytoplasm] + 9.93425e-05 Malonyl CoA [cytoplasm] + 0.00443805 Two disacharide linked murein units, tetrapeptide corsslinked tetrapeptide (A2pm->D-ala) (middle of chain) [periplasm] + 0.00411464 Chloride [cytoplasm] + 0.00802618 Phosphatidylethanolamine (dihexadec-9enoyl, n-C16:1) [periplasm] + 0.00822014 L-Histidine [cytoplasm] + 2.05534e-05 [2Fe-2S] iron-sulfur cluster [cytoplasm] + 0.000714625 Riboflavin [cytoplasm] + 0.00192628 Phosphatidylglycerol (dihexadec-9-enoyl, n-C16:1) [periplasm] + 0.00342926 Sulfate [cytoplasm] + 0.106617 Putrescine [cytoplasm] + 0.17603 GTP [cytoplasm] + 6.4092e-06 Biotin [cytoplasm] + 0.000714625 Protoheme [cytoplasm] + 0.00107354 Nicotinamide adenine dinucleotide phosphate - reduced [cytoplasm] + 0.241178 L-Valine [cytoplasm] + 0.319096 L-Proline [cytoplasm] + 5.53361e-06 Molybdate [cytoplasm] + 0.000205534 [4Fe-4S] iron-sulfur cluster [cytoplasm] + 0.000144207 Nicotinamide adenine dinucleotide - reduced [cytoplasm] + 0.00184585 Coenzyme A [cytoplasm] + 0.192098 L-Asparagine [cytoplasm] + 0.315858 L-Leucine [cytoplasm] + 0.00054824 Three disacharide linked murein units (tetrapeptide crosslinked tetrapeptide (A2pm->D-ala) & tetrapeptide corsslinked tetrapeptide (A2pm->D-ala)) (middle of chain) [periplasm] + 0.0417354 DGTP [cytoplasm] + 0.000714625 Flavin adenine dinucleotide oxidized [cytoplasm] + 0.000314051 Succinyl-CoA [cytoplasm] + 0.000535079 Cardiolipin (tetrahexadec-9-enoyl, n-C16:1) [periplasm] => 75.3772 H+ [cytoplasm] + 75.3772 ADP [cytoplasm] + 75.3741 Phosphate [cytoplasm] + 0.642056 Diphosphate [cytoplasm]

Biomass reaction E. coli biomass objective function (iML1515) - WT - with 75.37 GAM estimate: 0.000223 10-Formyltetrahydrofolate [cytoplasm] + 0.000223 Pyridoxal 5'-phosphate [cytoplasm] + 0.000605 Two disacharide linked murein units, tripeptide crosslinked tetrapeptide (A2pm->D-ala) (middle of chain) [periplasm] + 0.246506 L-Threonine [cytoplasm] + 0.000223 Adenosylcobalamin [cytoplasm] + 0.000223 Reduced glutathione [cytoplasm] + 0.000223 Thiamine diphosphate [cytoplasm] + 0.000307 Nickel [cytoplasm] + 0.000658 Manganese [cytoplasm] + 7e-06 Molybdopterin guanine dinucleotide [cytoplasm] + 0.000223 Siroheme [cytoplasm] + 0.209684 L-Serine [cytoplasm] + 0.129799 CTP [cytoplasm] + 0.000279 Acetyl-CoA [cytoplasm] + 0.28742 L-Arginine [cytoplasm] + 0.234232 L-Aspartate [cytoplasm] + 0.001345 Two linked disacharide tripeptide murein units (uncrosslinked, middle of chain) [periplasm] + 0.000223 5-Methyltetrahydrofolate [cytoplasm] + 0.001787 Nicotinamide adenine dinucleotide [cytoplasm] + 0.008253 Magnesium [cytoplasm] + 0.149336 L-Methionine [cytoplasm] + 0.012379 Ammonium [cytoplasm] + 0.000223 Chorismate [cytoplasm] + 0.000324 Zinc [cytoplasm] + 0.000223 Ubiquinol-8 [cytoplasm] + 0.133993 L-Tyrosine [cytoplasm] + 0.088988 L-Cysteine [cytoplasm] + 0.000223 S-Adenosyl-L-methionine [cytoplasm] + 0.055234 L-Tryptophan [cytoplasm] + 0.333448 L-Lysine [cytoplasm] + 75.5522 ATP [cytoplasm] + 0.000223 5,6,7,8-Tetrahydrofolate [cytoplasm] + 0.024805 DTTP [cytoplasm] + 0.044164 Phosphatidylethanolamine (dihexadecanoyl, n-C16:0) [periplasm] + 0.010599 Phosphatidylglycerol (dihexadecanoyl, n-C16:0) [periplasm] + 0.154187 Glycogen [cytoplasm] + 0.025612 DCTP [cytoplasm] + 0.002944 Cardiolipin (tetrahexadecanoyl, n-C16:0) [periplasm] + 0.00118 Cardiolipin (tetraoctadec-11-enoyl, n-C18:1) [periplasm] + 0.008151 Core oligosaccharide lipid A [extracellular] + 0.017704 Phosphatidylethanolamine (dioctadec-11-enoyl, n-C18:1) [periplasm] + 2.4e-05 Co2+ [cytoplasm] + 0.140101 UTP [cytoplasm] + 0.18569 Potassium [cytoplasm] + 0.006388 Fe2+ [cytoplasm] + 0.024805 DATP [cytoplasm] + 0.000112 Nicotinamide adenine dinucleotide phosphate [cytoplasm] + 0.255712 L-Glutamate [cytoplasm] + 0.006744 Spermidine [cytoplasm] + 0.282306 L-Isoleucine [cytoplasm] + 0.000223 Heme O [cytoplasm] + 0.005381 Two linked disacharide tetrapeptide murein units (uncrosslinked, middle of chain) [periplasm] + 0.255712 L-Glutamine [cytoplasm] + 0.004249 Phosphatidylglycerol (dioctadec-11-enoyl, n-C18:1) [periplasm] + 0.007428 Iron (Fe3+) [cytoplasm] + 7e-06 Molybdopterin cytosine dinucleotide [cytoplasm] + 0.499149 L-Alanine [cytoplasm] + 0.180021 L-Phenylalanine [cytoplasm] + 0.000223 5,10-Methylenetetrahydrofolate [cytoplasm] + 0.000223 2-Demethylmenaquinol 8 [cytoplasm] + 0.000674 Copper [cytoplasm] + 3e-06 Lipoate (protein bound) [cytoplasm] + 5.5e-05 Undecaprenyl diphosphate [cytoplasm] + 70.0288 H2O [cytoplasm] + 0.004952 Calcium [cytoplasm] + 0.595297 Glycine [cytoplasm] + 3.1e-05 Malonyl CoA [cytoplasm] + 0.005448 Two disacharide linked murein units, tetrapeptide corsslinked tetrapeptide (A2pm->D-ala) (middle of chain) [periplasm] + 0.000223 Menaquinol 8 [cytoplasm] + 0.004952 Chloride [cytoplasm] + 0.03435 Phosphatidylethanolamine (dihexadec-9enoyl, n-C16:1) [periplasm] + 0.092056 L-Histidine [cytoplasm] + 2.5e-05 [2Fe-2S] iron-sulfur cluster [cytoplasm] + 0.000223 Riboflavin [cytoplasm] + 0.008244 Phosphatidylglycerol (dihexadec-9-enoyl, n-C16:1) [periplasm] + 0.004126 Sulfate [cytoplasm] + 0.03327 Putrescine [cytoplasm] + 0.209121 GTP [cytoplasm] + 2e-06 Biotin [cytoplasm] + 0.000223 Protoheme [cytoplasm] + 0.000335 Nicotinamide adenine dinucleotide phosphate - reduced [cytoplasm] + 0.411184 L-Valine [cytoplasm] + 0.214798 L-Proline [cytoplasm] + 7e-06 Molybdate [cytoplasm] + 0.000248 [4Fe-4S] iron-sulfur cluster [cytoplasm] + 4.5e-05 Nicotinamide adenine dinucleotide - reduced [cytoplasm] + 0.000168 Coenzyme A [cytoplasm] + 0.234232 L-Asparagine [cytoplasm] + 0.437778 L-Leucine [cytoplasm] + 0.000223 Enterochelin [cytoplasm] + 0.000673 Three disacharide linked murein units (tetrapeptide crosslinked tetrapeptide (A2pm->D-ala) & tetrapeptide corsslinked tetrapeptide (A2pm->D-ala)) (middle of chain) [periplasm] + 0.025612 DGTP [cytoplasm] + 0.000223 Flavin adenine dinucleotide oxidized [cytoplasm] + 9.8e-05 Succinyl-CoA [cytoplasm] + 0.00229 Cardiolipin (tetrahexadec-9-enoyl, n-C16:1) [periplasm] => 75.3772 H+ [cytoplasm] + 75.3772 ADP [cytoplasm] + 75.3732 Phosphate [cytoplasm] + 0.749831 Diphosphate [cytoplasm]